One subsystem of AGORA2 Streptococcus pneumoniae GA47901, a genome-scale metabolic model of Streptococcus pneumoniae GA47901, version 2.01: 30 reactions and 29 genes.

1. 6-phospho-beta-glucosidase, EC 3.2.1.86
   H2O + Salicin 6-phosphate -> 2-(Hydroxymethyl)phenol + D-Glucose 6-phosphate  (cytosol)
   Genes: SPAR120_RS06010 or SPAR120_RS06685 or SPAR120_RS04700

2. alpha-D-Glucose 6-phosphate ketol-isomerase, EC 5.3.1.9
   D-Glucose 6-phosphate <-> beta-D-glucose 6-phosphate  (cytosol)
   Genes: SPAR120_RS13040

3. beta-D-Glucose 6-phosphate ketol-isomerase, EC 5.3.1.9
   beta-D-glucose 6-phosphate <-> D-Fructose 6-phosphate  (cytosol)
   Genes: SPAR120_RS13040

4. Phosphofructokinase, EC 2.7.1.11
   ATP + D-Fructose 6-phosphate -> ADP + D-Fructose 1,6-bisphosphate + H+  (cytosol)
   Genes: 760861.3.890_22.peg

5. Fructose-Bisphosphate Aldolase, EC 4.1.2.13
   D-Fructose 1,6-bisphosphate <-> Dihydroxyacetone phosphate + Glyceraldehyde 3-phosphate  (cytosol)
   Genes: 760861.3.607_5.peg

6. Triose-Phosphate Isomerase, EC 5.3.1.1
   Dihydroxyacetone phosphate <-> Glyceraldehyde 3-phosphate  (cytosol)
   Genes: 760861.3.1551_45.peg

7. glyceraldehyde-3-phosphate dehydrogenase (NADP+) irreversible
   Glyceraldehyde 3-phosphate + H2O + NADP+ -> 3-Phospho-D-glycerate + 2 H+ + NADPH  (cytosol)
   Genes: SPAR120_RS08520

8. Phosphoglycerate Kinase, EC 2.7.2.3
   3-Phospho-D-glycerate + ATP <-> 3-Phospho-D-glyceroyl phosphate + ADP  (cytosol)
   Genes: 760861.3.502_30.peg

9. Glyceraldehyde-3-Phosphate Dehydrogenase, EC 1.2.1.12, 1.2.1.59
   Glyceraldehyde 3-phosphate + NAD+ + phosphate <-> 3-Phospho-D-glyceroyl phosphate + H+ + NADH  (cytosol)
   Genes: 760861.3.1971_11.peg

10. D-Glyceraldehyde-3-phosphate:NADP+ oxidoreductase(phosphorylating), EC 1.2.1.13, 1.2.1.59
   Glyceraldehyde 3-phosphate + NADP+ + phosphate <-> 3-Phospho-D-glyceroyl phosphate + H+ + NADPH  (cytosol)
   Genes: 760861.3.1120_12.peg

11. Phosphoglycerate Mutase, EC 5.4.2.1, 5.4.2.11, 5.4.2.12
   D-Glycerate 2-phosphate <-> 3-Phospho-D-glycerate  (cytosol)
   Genes: 760861.3.1619_33.peg

12. Glucose-6-Phosphate Isomerase, EC 5.3.1.9
   D-Glucose 6-phosphate <-> D-Fructose 6-phosphate  (cytosol)
   Genes: 760861.3.2037_27.peg

13. Phosphoglucomutase, EC 5.4.2.2, 5.4.2.5, 5.4.2.8
   D-Glucose 1-phosphate <-> D-Glucose 6-phosphate  (cytosol)
   Genes: SPAR120_RS10125

14. Salicin 6 phosphate glucohydrolase, EC 3.2.1.86
   H2O + Salicin 6-phosphate -> 2-(Hydroxymethyl)phenol + beta-D-glucose 6-phosphate  (cytosol)
   Genes: SPAR120_RS04700 or SPAR120_RS06685 or SPAR120_RS06010

15. Arbutin 6-phosphate glucohydrolase, EC 3.2.1.86
   Arbutin 6-phosphate + H2O -> D-Glucose 6-phosphate + Hydroquinone  (cytosol)
   Genes: SPAR120_RS06685 or SPAR120_RS04700 or SPAR120_RS06010

16. Arbutin 6-phosphate glucohydrolase, EC 3.2.1.86
   Arbutin 6-phosphate + H2O -> beta-D-glucose 6-phosphate + Hydroquinone  (cytosol)
   Genes: SPAR120_RS04700 or SPAR120_RS06685 or SPAR120_RS06010

17. Acetyl Coenzyme A Synthetase, EC 6.2.1.1
   Acetate + ATP + CoA -> Acetyl-CoA + AMP + Diphosphate  (cytosol)

18. pyruvate dehydrogenase (dihydrolipoamide) reversible, EC 2.3.1.12
   S-Acetyldihydrolipoamide + CoA <-> Acetyl-CoA + dihydrolipoamide  (cytosol)
   Genes: SPAR120_RS08690

19. pyruvate dehydrogenase (dihydrolipoamide dehydrogenase), EC 1.8.1.4
   dihydrolipoamide + NAD+ -> H+ + lipoamide + NADH  (cytosol)
   Genes: SPAR120_RS08685 or SPAR120_RS10570

20. alcohol dehydrogenase (ethanol), EC 1.1.1.1, 1.1.1.71
   Ethanol + NAD+ <-> Acetaldehyde + H+ + NADH  (cytosol)
   Genes: SPAR120_RS04575 or SPAR120_RS11755

21. 6-phospho-beta-glucosidase, EC 3.2.1.86
   6-Phospho-beta-D-glucosyl-(1,4)-D-glucose + H2O -> D-Glucose 6-phosphate + D-glucose  (cytosol)
   Genes: SPAR120_RS06010 or SPAR120_RS06685 or SPAR120_RS04700

22. aldose 1-epimerase (glucose), reversible, EC 5.1.3.3
   beta D-glucose <-> D-glucose  (cytosol)
   Genes: SPAR120_RS03645

23. Hexokinase (D-Glucose:ATP), EC 2.7.1.1, 2.7.1.2
   ATP + D-glucose -> ADP + D-Glucose 6-phosphate + H+  (cytosol)
   Genes: SPAR120_RS06405

24. Enolase, EC 4.2.1.11
   D-Glycerate 2-phosphate <-> H2O + Phosphoenolpyruvate  (cytosol)
   Genes: 760861.3.1129_3.peg

25. Pyruvate Kinase, EC 2.7.1.40
   ADP + H+ + Phosphoenolpyruvate -> ATP + Pyruvate  (cytosol)
   Genes: 760861.3.891_36.peg

26. L-Lactate Dehydrogenase, EC 1.1.1.27
   L-lactate + NAD+ <-> H+ + NADH + Pyruvate  (cytosol)
   Genes: SPAR120_RS08930

27. fructose-1-phosphate kinase, EC 2.7.1.56
   ATP + D-Fructose 1-phosphate -> ADP + D-Fructose 1,6-bisphosphate + H+  (cytosol)
   Genes: SPAR120_RS08805 and SPAR120_RS07335

28. glucose-1-phosphate adenylyltransferase, EC 2.7.7.27
   ATP + D-Glucose 1-phosphate + H+ -> ADP alpha-D-glucoside(2-) + Diphosphate  (cytosol)
   Genes: SPAR120_RS08535 and SPAR120_RS08530

29. ATPD-glucose 6-phosphotransferase, EC 2.7.1.1
   ATP + beta D-glucose -> ADP + beta-D-glucose 6-phosphate + H+  (cytosol)
   Genes: SPAR120_RS06405

30. Phosphofructokinase, EC 2.7.1.11
   ATP + D-Tagatose 6-phosphate -> ADP + H+ + D-Tagatose 1,6-biphosphate  (cytosol)
   Genes: (SPAR120_RS07335 and SPAR120_RS08805) or SPAR120_RS07440

Genes: SPAR120_RS06010, SPAR120_RS06685, SPAR120_RS04700, SPAR120_RS04575, SPAR120_RS11755, SPAR120_RS08520, 760861.3.1129_3.peg, 760861.3.607_5.peg, SPAR120_RS08805, SPAR120_RS07335, SPAR120_RS13040, SPAR120_RS03645, 760861.3.1971_11.peg, 760861.3.1120_12.peg, SPAR120_RS08535, SPAR120_RS08530, SPAR120_RS06405, SPAR120_RS08930, SPAR120_RS08690, SPAR120_RS08685, SPAR120_RS10570, 760861.3.890_22.peg, SPAR120_RS07440, 760861.3.2037_27.peg, 760861.3.502_30.peg, 760861.3.1619_33.peg, SPAR120_RS10125, 760861.3.891_36.peg, 760861.3.1551_45.peg

Subsystem: Glycolysis/gluconeogenesis